A KEGG organism pathway
Organism: Stutzerimonas stutzeri 28a24 (Prokaryotes > Bacteria > other Gammaproteobacteria > Stutzerimonas)
Derived from the reference map by orthology, which does not show that the pathway is active here.
Only part of this genome's gene assignments is listed here.

## Genes
* CH92_02420: polyphosphate kinase [K00937; EC 2.7.4.1]
* CH92_04705: polynucleotide phosphorylase/polyadenylase [K00962; EC 2.7.7.8]
* CH92_04765: poly(A) polymerase [K00970; EC 2.7.7.19]
* eno (CH92_06450): enolase 1/2/3 [K01689; EC 4.2.1.11]
* rho (CH92_02435): transcription termination factor Rho [K03628]
* CH92_20705: ATP-dependent DNA helicase RecQ [K03654; EC 5.6.2.4]
* CH92_18030: host factor-I protein [K03666]
* CH92_05205: ATP-dependent RNA helicase RhlB [K03732; EC 5.6.2.7]
* dnaK (CH92_04595): molecular chaperone DnaK [K04043]
* groEL (CH92_16245): chaperonin GroEL [K04077; EC 5.6.1.7]
* CH92_13950: ATP-dependent RNA helicase DeaD [K05592; EC 5.6.2.7]
* CH92_06845: ribonuclease E [K08300; EC 3.1.26.12]
* CH92_01690: putative (di)nucleoside polyphosphate hydrolase [K08311; EC 3.6.1.-]
* CH92_18400: ATP-dependent RNA helicase RhlE [K11927; EC 5.6.2.7]
* CH92_17990: exoribonuclease R [K12573; EC 3.1.13.1]
* CH92_15010: polyphosphate kinase [K22468; EC 2.7.4.34]

The pathway described above: RNA degradation - Stutzerimonas stutzeri 28a24
KEGG pathway pstt03018
Class: Genetic Information Processing > Folding, sorting and degradation
